One subsystem of Path2Models BMID000000141459, a genome-scale metabolic model of Escherichia coli O111:H- (strain 11128 / EHEC): 1 reaction and 3 genes.
The model assigns no subsystems; reactions are grouped by the KEGG pathway of their KEGG reaction, so a group may be only a fragment of its pathway. Arrows are two-way because the pipeline did not curate directions.

1. (1S,2R)-1-C-(indol-3-yl)glycerol 3-phosphate D-glyceraldehyde-3-phosphate-lyase, EC 4.1.2.8, 4.2.1.20
   indole + D-glyceraldehyde 3-phosphate <-> (1S,2R)-1-C-(indol-3-yl)glycerol 3-phosphate(2-)  (intracellular)
   Genes: ECO111_1640 or MetaCyc_GJCW_1691_MONOMER or MetaCyc_GJCW_1692_MONOMER

Genes: ECO111_1640, MetaCyc_GJCW_1691_MONOMER, MetaCyc_GJCW_1692_MONOMER

Subsystem: Benzoxazinoid biosynthesis